KBase model GCF_000092365.1: Porphyrin and chlorophyll metabolism
Organism: Arcanobacterium haemolyticum DSM 20595
18 reactions and 4 genes.
The model file names no subsystems; reactions are grouped by the subsystem or pathway that their identifiers have in BiGG, VMH, KEGG or MetaCyc, so a group may be only a fragment of its pathway.

1. L-Glutamate:tRNA(Glu) ligase (AMP-forming), EC 6.1.1.17, 6.1.1.24
   ATP + L-Glutamate + tRNA-Glu → PPi + AMP + H+ + L-Glutamyl-tRNA-Glu  (cytosol)
   Genes: ARCH_RS05585
   KEGG R05578

2. Fe(II):oxygen oxidoreductase, EC 1.16.3.1
   O2 + 4 H+ + 4 Fe2+ ⇌ 2 H2O + 4 fe3  (cytosol)
   Genes: ARCH_RS07380
   KEGG R00078

3. 5-aminolevulinate hydro-lyase (adding 5-aminolevulinate and cyclizing; porphobilinogen-forming), EC 4.2.1.24
   2 5-Aminolevulinate → 2 H2O + H+ + Porphobilinogen  (cytosol)
   KEGG R00036

4. porphobilinogen:(4-[2-carboxyethyl]-3-[carboxymethyl]pyrrol-2-yl)methyltransferase (hydrolysing), EC 2.5.1.61, 4.3.1.8
   H2O + 4 Porphobilinogen → 4 NH3 + Hydroxymethylbilane  (cytosol)
   KEGG R00084

5. Hydroxymethylbilane hydro-lyase(cyclizing), EC 4.2.1.75
   Hydroxymethylbilane → H2O + UroporphyrinogenIII  (cytosol)
   KEGG R03165

6. S-Adenosyl-L-methionine:uroporphyrin-III C-methyltransferase, EC 2.1.1.107
   2 S-Adenosyl-L-methionine + UroporphyrinogenIII → 2 S-Adenosyl-homocysteine + H+ + Precorrin 2  (cytosol)
   KEGG R03194

7. S-Adenosyl-L-methionine:uroporphyrin-III C-methyltransferase, EC 1.3.1.76
   NAD + Precorrin 2 → NADH + 2 H+ + Sirohydrochlorin  (cytosol)
   KEGG R03947

8. S-Adenosyl-L-methionine:uroporphyrin-III C-methyltransferase, EC 4.99.1.4
   Sirohydrochlorin + Fe2+ → 2 H+ + Siroheme  (cytosol)
   KEGG R02864

9. Uroporphyrinogen-III carboxy-lyase, EC 4.1.1.37
   4 H+ + UroporphyrinogenIII → 4 CO2 + CoproporphyrinogenIII  (cytosol)
   KEGG R03197

10. Coproporphyrinogen:oxygen oxidoreductase(decarboxylating), EC 1.3.3.3
   O2 + 2 H+ + CoproporphyrinogenIII ⇌ 2 H2O + 2 CO2 + ProtoporphyrinogenIX  (cytosol)
   Genes: ARCH_RS05020
   KEGG R03220

11. Protoporphyrinogen-IX:oxygen oxidoreductase, EC 1.3.3.4
   3 O2 + 2 ProtoporphyrinogenIX → 6 H2O + 2 Protoporphyrin  (cytosol)
   KEGG R03222

12. protoheme ferro-lyase (protoporphyrin-forming), EC 4.99.1.1
   Protoporphyrin + Fe2+ ⇌ Heme + 2 H+  (cytosol)
   Genes: ARCH_RS05745
   KEGG R00310

13. ATP:cobinamide Cobeta-adenosyltransferase, EC 2.5.1.17
   ATP + H+ + Cobinamide → Triphosphate + Adenosyl cobinamide  (cytosol)
   KEGG R07268

14. Adenosyl cobinamide kinase, EC 2.7.1.156
   ATP + Adenosyl cobinamide → ADP + H+ + Adenosyl cobinamide phosphate  (cytosol)
   KEGG R05221

15. Adenosyl cobinamide phosphate guanyltransferase, EC 2.7.7.62
   GTP + Adenosyl cobinamide phosphate → PPi + H+ + Adenosylcobinamide-GDP  (cytosol)
   KEGG R05222

16. Adenosylcobalamin 5'-phosphate synthase, EC 2.7.8.26
   alpha-Ribazole + Adenosylcobinamide-GDP → H+ + GMP + Calomide  (cytosol)
   KEGG R05223

17. Nicotinate-nucleotide:dimethylbenzimidazole phospho-D-ribosyltransferase, EC 2.4.2.21
   Nicotinate ribonucleotide + Dimethylbenzimidazole → H+ + Niacin + alpha-Ribazole 5'-phosphate  (cytosol)
   KEGG R04148

18. alpha-ribazole 5-phosphate phosphatase, EC 3.1.3.73
   H2O + alpha-Ribazole 5'-phosphate → Phosphate + alpha-Ribazole  (cytosol)
   KEGG R04594